gimme_output (diCenzo-GC/Tn-Core): Peptidoglycan biosynthesis
Organism: an organism or community that the file does not name
3 reactions and 3 genes.
The model file names no subsystems; reactions are grouped by the subsystem or pathway that their identifiers have in BiGG, VMH, KEGG or MetaCyc, so a group may be only a fragment of its pathway.

- H2O + Bactoprenyl diphosphate -> H+ + Phosphate + Undecaprenylphosphate in the cytosol. Undecaprenyl-diphosphate phosphohydrolase (EC 3.6.1.27), encoded by smc00408. PROTEIN_ASSOCIATION:uppP;KEGG_RID:R05627;PROTEIN_CLASS:3.6.1.27
- UDP-N-acetylmuramoyl-L-alanyl-D-glutamyl-6-carboxy-L-lysyl-D-alanyl- D-alanine + Undecaprenylphosphate <-> UMP + Undecaprenyl-diphospho-N-acetylmuramoyl-L-alanyl-D-glutamyl-meso-2-6-diaminopimeloyl-D-alanyl-D-alanine in the cytosol. UDPMurAc(oyl-L-Ala-D-gamma-Glu-L-Lys-D-Ala-D-Ala):undecaprenyl- (EC 2.7.8.13), encoded by smc01863. PROTEIN_ASSOCIATION:mraY;KEGG_RID:R05630;PROTEIN_CLASS:2.7.8.13
- UDP-N-acetylglucosamine + Undecaprenyl-diphospho-N-acetylmuramoyl-L-alanyl-D-glutamyl-meso-2-6-diaminopimeloyl-D-alanyl-D-alanine <-> Undecaprenyl-diphospho-N-acetylmuramoyl--N-acetylglucosamine-L-ala-D-glu-meso-2-6-diaminopimeloyl-D-ala-D-ala + UDP in the cytosol. UDP-N-acetylglucosamine-N-acetylmuramyl-(pentapeptide)pyrophosphoryl-undecaprenol N-acetylglucosamine transferase (EC 2.4.1.227), encoded by smc01866. PROTEIN_ASSOCIATION:murG;KEGG_RID:R05032;PROTEIN_CLASS:2.4.1.227

Genes: smc00408, smc01866, smc01863